ReBMPyr (HelgeMonsson/MasterThesis): Reactions with no subsystem
Organism: Escherichia coli str. K-12 substr. MG1655
15 reactions and 14 genes.

reaction | equation | compartment | EC | gene rule | PMID
DsbC:glutathione thiotransferase | Protein disulfide isomerase II (oxidized) + 2 Reduced glutathione => Protein disulfide isomerase II (reduced) + Oxidized glutathione | periplasm | - | dsbC [b2893] | -
DsbD reductase | Fused thiol:disulfide interchange protein (oxidized) + Reduced thioredoxin => Fused thiol:disulfide interchange protein (reduced) + Oxidized thioredoxin | cytosol | - | (trxC [b2582] and dsbD [b4136]) or (trxA [b3781] and dsbD [b4136]) | -
DsbG:glutathione thiotransferase | Periplasmic disulfide isomerase/thiol-disulphide oxidase (oxidized) + 2 Reduced glutathione => Periplasmic disulfide isomerase/thiol-disulphide oxidase (reduced) + Oxidized glutathione | periplasm | - | dsbG [b0604] | -
Glutaredoxin reductase | Glutaredoxin (oxidized) + 2 Reduced glutathione => Glutaredoxin (reduced) + Oxidized glutathione | cytosol | 1.8.4.2 | grxB [b1064] or grxC [b3610] or grxD [b1654] or grxA [b0849] | -
NADH peroxidase | Hydrogen peroxide + H+ + NADH => 2 H2O + NAD+ | cytosol | 1.11.1.1 | ahpF [b0606] and ahpC [b0605] | -
Phosphonate hydrogenase (periplasm) | H2O + Phosphonate => Hydrogen + Phosphate | periplasm | - | phoA [b0383] | -
Superoxide dismutase | 2 H+ + 2 Superoxide anion => Hydrogen peroxide + O2 | periplasm | 1.15.1.1 | sodC [b1646] | -
Tellurite methyltransferase | S-Adenosyl-L-methionine + Tellurite => S-Adenosyl-L-homocysteine + Methanetelluronate | cytosol | - | tehB [b1430] | -
ForFixingMetaboliteIssue | => BM_RNA + BM_DNA + BM_Protein + BM_Lipid + BM_CellWall + BM_Cofactor + BM_Inorganic | cytosol | - | - | - Closed in the default model.
New Biomass Reaction Rebuilt | 0.122781 BM_RNA + 0.0520409 BM_DNA + 0.891224 BM_Protein + 0.0771511 BM_Lipid + 0.0621491 BM_CellWall + 0.00345248 BM_Cofactor + 0.00982506 BM_Inorganic + 75.3772 ATP + 70.0288 H2O => 75.3772 ADP + 75.3772 H+ + 75.3732 Phosphate | cytosol | - | - | -
Sum of RNA components of biomass going into the biomass reaction | 0.809982 ATP + 0.617938 CTP + 0.995565 GTP + 0.666981 UTP => 3.09047 Diphosphate + BM_RNA | cytosol | - | - | -
Sum of DNA components of biomass going into the biomass reaction | 0.798848 DATP + 0.824829 DCTP + 0.824829 DGTP + 0.798848 DTTP => 3.24736 Diphosphate + BM_DNA | cytosol | - | - | -
Sum of Protein components of biomass going into the biomass reaction | 0.760182 L-Alanine + 0.437727 L-Arginine + 0.356725 L-Asparagine + 0.356725 L-Aspartate + 0.135525 L-Cysteine + 0.389437 L-Glutamine + 0.389437 L-Glutamate + 0.906612 Glycine + 0.140198 L-Histidine + 0.429939 L-Isoleucine + 0.666718 L-Leucine + 0.507826 L-Lysine + 0.227432 L-Methionine + 0.274164 L-Phenylalanine + 0.327128 L-Proline + 0.31934 L-Serine + 0.375418 L-Threonine + 0.084119 L-Tryptophan + 0.204065 L-Tyrosine + 0.626216 L-Valine => BM_Protein | cytosol | - | - | -
Sum of Cofactor components of biomass going into the biomass reaction | 0.0645912 10-Formyltetrahydrofolate + 0.00753081 [2Fe-2S] iron-sulfur cluster + 0.0645912 2-Octaprenyl-6-hydroxyphenol + 0.0753081 [4Fe-4S] iron-sulfur cluster + 0.0645912 S-Adenosyl-L-methionine + 0.000579293 Biotin + 0.166836 CoA + 0.0645912 FAD + 0.0645912 5,10-Methylenetetrahydrofolate + 0.530343 NAD+ + 0.129472 NADP+ + 0.0645912 Protoheme + 0.0645912 Pyridoxal 5'-phosphate + 0.0645912 Riboflavin + 0.0645912 Siroheme + 0.0283854 Succinyl-CoA + 0.0645912 5,6,7,8-Tetrahydrofolate + 0.0645912 Thiamine diphosphate => BM_Cofactor | cytosol | - | - | -
Sum of Inorganic components of biomass going into the biomass reaction | 0.529768 Calcium + 0.529768 Chloride + 0.00254451 Co2+ + 0.0721624 Copper + 0.683456 Fe2+ + 0.794702 Fe3+ + 19.8668 Potassium + 0.882946 Magnesium + 0.0703303 Manganese + 0.000712464 Molybdate + 1.32447 Ammonium + 0.0328751 Nickel + 0.441524 Sulfate + 0.0347072 Zinc => BM_Inorganic | cytosol | - | - | -